Model Exported from COBRA Toolbox (emilpaulitz/PCM): MetaCyc:sucrose biosynthesis I (from photosynthesis)
Organism: an organism or community that the file does not name
19 reactions and 9 genes.

reaction | equation | compartment | EC | gene rule | PMID
D-Fructose-1,6-bisphosphate 1-phosphohydrolase | H2O, water + Fructose 1,6-bisphosphate → Orthophosphate + 2 H+, proton + D-Fructose 6-phosphate | chloroplast | 3.1.3.11 | ATCol_0_3G48060 | -
D-glyceraldehyde-3-phosphate:NAD+ oxidoreductase (phosphorylating) (reversible) | NADH + H+, proton + 3-Phospho-D-glyceroyl phosphate → Orthophosphate + Glyceraldehyde 3-phosphate + NAD+ | chloroplast | 1.2.1.12 | ATCol_0_1G24610 | -
D-glyceraldehyde-3-phosphate:NAD+ oxidoreductase (phosphorylating) | Orthophosphate + Glyceraldehyde 3-phosphate + NAD+ → NADH + H+, proton + 3-Phospho-D-glyceroyl phosphate | chloroplast | 1.2.1.12 | ATCol_0_1G24610 | -
D-glyceraldehyde-3-phosphate:NAD+ oxidoreductase (phosphorylating) (reversible) | NADH + H+, proton + 3-Phospho-D-glyceroyl phosphate → Orthophosphate + Glyceraldehyde 3-phosphate + NAD+ | chloroplast | 1.2.1.12 | ATCol_0_1G69980 | -
D-glyceraldehyde-3-phosphate:NAD+ oxidoreductase (phosphorylating) | Orthophosphate + Glyceraldehyde 3-phosphate + NAD+ → NADH + H+, proton + 3-Phospho-D-glyceroyl phosphate | chloroplast | 1.2.1.12 | ATCol_0_1G69980 | -
D-fructose-1,6-bisphosphate D-glyceraldehyde-3-phosphate-lyase (glycerone-phosphate-forming) (reversible) | 4 H+, proton + glycerone phosphate + Glyceraldehyde 3-phosphate → Fructose 1,6-bisphosphate | chloroplast | 4.1.2.13 | ATCol_0_2G15630 | -
D-fructose-1,6-bisphosphate D-glyceraldehyde-3-phosphate-lyase (glycerone-phosphate-forming) | Fructose 1,6-bisphosphate → 4 H+, proton + glycerone phosphate + Glyceraldehyde 3-phosphate | chloroplast | 4.1.2.13 | ATCol_0_2G15630 | -
D-fructose-1,6-bisphosphate D-glyceraldehyde-3-phosphate-lyase (glycerone-phosphate-forming) (reversible) | 4 H+, proton + glycerone phosphate + Glyceraldehyde 3-phosphate → Fructose 1,6-bisphosphate | chloroplast | 4.1.2.13 | ATCol_0_2G27150 | -
D-fructose-1,6-bisphosphate D-glyceraldehyde-3-phosphate-lyase (glycerone-phosphate-forming) | Fructose 1,6-bisphosphate → 4 H+, proton + glycerone phosphate + Glyceraldehyde 3-phosphate | chloroplast | 4.1.2.13 | ATCol_0_2G27150 | -
D-fructose-1,6-bisphosphate D-glyceraldehyde-3-phosphate-lyase (glycerone-phosphate-forming) (reversible) | 4 H+, proton + glycerone phosphate + Glyceraldehyde 3-phosphate → Fructose 1,6-bisphosphate | chloroplast | 4.1.2.13 | ATCol_0_4G49800 | -
D-fructose-1,6-bisphosphate D-glyceraldehyde-3-phosphate-lyase (glycerone-phosphate-forming) | Fructose 1,6-bisphosphate → 4 H+, proton + glycerone phosphate + Glyceraldehyde 3-phosphate | chloroplast | 4.1.2.13 | ATCol_0_4G49800 | -
ATP:3-phospho-D-glycerate 1-phosphotransferase (reversible) | Adenosine 5-diphosphate + 3-Phospho-D-glyceroyl phosphate → Adenosine 5-triphosphate + 3-Phosphoglycerate | chloroplast | 2.7.2.3 | ATCol_0_1G50140 | -
ATP:3-phospho-D-glycerate 1-phosphotransferase | Adenosine 5-triphosphate + 3-Phosphoglycerate → Adenosine 5-diphosphate + 3-Phospho-D-glyceroyl phosphate | chloroplast | 2.7.2.3 | ATCol_0_1G50140 | -
ATP:3-phospho-D-glycerate 1-phosphotransferase (reversible) | Adenosine 5-diphosphate + 3-Phospho-D-glyceroyl phosphate → Adenosine 5-triphosphate + 3-Phosphoglycerate | chloroplast | 2.7.2.3 | ATCol_0_3G21090 | -
ATP:3-phospho-D-glycerate 1-phosphotransferase | Adenosine 5-triphosphate + 3-Phosphoglycerate → Adenosine 5-diphosphate + 3-Phospho-D-glyceroyl phosphate | chloroplast | 2.7.2.3 | ATCol_0_3G21090 | -
UDP-glucose:D-fructose-6-phosphate 2-alpha-D-glucosyltransferase | UDP-Glucose + D-Fructose 6-phosphate → Uridine diphosphate + H+, proton + Sucrose 6'-phosphate | chloroplast | - | - | -
sucrose-6F-phosphate phosphohydrolase | H2O, water + Sucrose 6'-phosphate → Orthophosphate + 2 H+, proton + Sucrose | chloroplast | - | - | -
alpha-D-Glucose 6-phosphate ketol-isomerase (reversible) | D-Fructose 6-phosphate → alpha-D-Glucose 6-phosphate | chloroplast | 5.3.1.9 | ATCol_0_4G35980 | -
alpha-D-Glucose 6-phosphate ketol-isomerase | alpha-D-Glucose 6-phosphate → D-Fructose 6-phosphate | chloroplast | 5.3.1.9 | ATCol_0_4G35980 | -

Genes: ATCol_0_3G48060, ATCol_0_1G24610, ATCol_0_1G69980, ATCol_0_2G15630, ATCol_0_2G27150, ATCol_0_4G49800, ATCol_0_1G50140, ATCol_0_3G21090, ATCol_0_4G35980